# Fatty acid metabolism - Algimonas porphyrae
KEGG pathway apop01212
Organism: Algimonas porphyrae (Prokaryotes > Bacteria > Alphaproteobacteria > Algimonas)
Derived from the reference map by orthology, which does not show that the pathway is active here.
Only part of this genome's gene assignments is listed here.
Class: Pathway map

[beta-Oxidation (module M00087, complete in this genome)]
Step 1: Palmitoyl-CoA => trans-Hexadec-2-enoyl-CoA. Palmitoyl-CoA + FAD <=> trans-Hexadec-2-enoyl-CoA + FADH2 (R01279, EC 1.3.8.7). Catalysed by acyl-CoA dehydrogenase: AB6B39_12980.
Step 2: trans-Hexadec-2-enoyl-CoA <=> (S)-3-Hydroxyhexadecanoyl-CoA. (S)-3-Hydroxyhexadecanoyl-CoA <=> trans-Hexadec-2-enoyl-CoA + H2O (R04738, EC 4.2.1.17). Catalysed by enoyl-CoA hydratase: AB6B39_15385.
Step 3: (S)-3-Hydroxyhexadecanoyl-CoA <=> 3-Oxopalmitoyl-CoA. Reaction R04737.
Step 4: 3-Oxopalmitoyl-CoA <=> Tetradecanoyl-CoA + Acetyl-CoA. Reaction R03991.
Step 5: Tetradecanoyl-CoA => trans-Tetradec-2-enoyl-CoA. Tetradecanoyl-CoA + FAD <=> trans-Tetradec-2-enoyl-CoA + FADH2 (R03990, EC 1.3.8.7). Catalysed by acyl-CoA dehydrogenase: AB6B39_12980.
Step 6: trans-Tetradec-2-enoyl-CoA <=> (S)-3-Hydroxytetradecanoyl-CoA. (S)-3-Hydroxytetradecanoyl-CoA <=> trans-Tetradec-2-enoyl-CoA + H2O (R04740, EC 4.2.1.17). Catalysed by enoyl-CoA hydratase: AB6B39_15385.
Step 7: (S)-3-Hydroxytetradecanoyl-CoA <=> 3-Oxotetradecanoyl-CoA. Reaction R04739.
Step 8: 3-Oxotetradecanoyl-CoA <=> Lauroyl-CoA + Acetyl-CoA. Reaction R03858.
Step 9: Lauroyl-CoA => 2-trans-Dodecenoyl-CoA. Lauroyl-CoA + FAD <=> 2-trans-Dodecenoyl-CoA + FADH2 (R03857, EC 1.3.8.7). Catalysed by acyl-CoA dehydrogenase: AB6B39_12980.
Step 10: 2-trans-Dodecenoyl-CoA <=> (S)-3-Hydroxydodecanoyl-CoA. (S)-3-Hydroxydodecanoyl-CoA <=> 2-trans-Dodecenoyl-CoA + H2O (R04170, EC 4.2.1.17). Catalysed by enoyl-CoA hydratase: AB6B39_15385.
Step 11: (S)-3-Hydroxydodecanoyl-CoA <=> 3-Oxododecanoyl-CoA. Reaction R04741.
Step 12: 3-Oxododecanoyl-CoA <=> Decanoyl-CoA + Acetyl-CoA. Reaction R04742.
Step 13: Decanoyl-CoA => trans-Dec-2-enoyl-CoA. Decanoyl-CoA + FAD <=> trans-Dec-2-enoyl-CoA + FADH2 (R04754, EC 1.3.8.7). Catalysed by acyl-CoA dehydrogenase: AB6B39_12980.
Step 14: trans-Dec-2-enoyl-CoA <=> (S)-Hydroxydecanoyl-CoA. (S)-Hydroxydecanoyl-CoA <=> trans-Dec-2-enoyl-CoA + H2O (R04744, EC 4.2.1.17). Catalysed by enoyl-CoA hydratase: AB6B39_15385.
Step 15: (S)-Hydroxydecanoyl-CoA <=> 3-Oxodecanoyl-CoA. Reaction R04743.
Step 16: 3-Oxodecanoyl-CoA <=> Octanoyl-CoA + Acetyl-CoA. Reaction R03778.
Step 17: Octanoyl-CoA => trans-Oct-2-enoyl-CoA. Octanoyl-CoA + FAD <=> trans-Oct-2-enoyl-CoA + FADH2 (R03777, EC 1.3.8.7). Catalysed by acyl-CoA dehydrogenase: AB6B39_12980.
Step 18: trans-Oct-2-enoyl-CoA <=> (S)-3-Hydroxyoctanoyl-CoA. (S)-3-Hydroxyoctanoyl-CoA <=> trans-Oct-2-enoyl-CoA + H2O (R04746, EC 4.2.1.17). Catalysed by enoyl-CoA hydratase: AB6B39_15385.
Step 19: (S)-3-Hydroxyoctanoyl-CoA <=> 3-Oxooctanoyl-CoA. Reaction R04745.
Step 20: 3-Oxooctanoyl-CoA <=> Hexanoyl-CoA + Acetyl-CoA. Reaction R04747.
Step 21: Hexanoyl-CoA => trans-Hex-2-enoyl-CoA. Hexanoyl-CoA + FAD <=> trans-Hex-2-enoyl-CoA + FADH2 (R04751, EC 1.3.8.7). Catalysed by acyl-CoA dehydrogenase: AB6B39_12980.
Step 22: trans-Hex-2-enoyl-CoA <=> (S)-Hydroxyhexanoyl-CoA. (S)-Hydroxyhexanoyl-CoA <=> trans-Hex-2-enoyl-CoA + H2O (R04749, EC 4.2.1.17). Catalysed by enoyl-CoA hydratase: AB6B39_15385.
Step 23: (S)-Hydroxyhexanoyl-CoA <=> 3-Oxohexanoyl-CoA. Reaction R04748.
Step 24: 3-Oxohexanoyl-CoA <=> Butanoyl-CoA + Acetyl-CoA. Acetyl-CoA + Butanoyl-CoA <=> CoA + 3-Oxohexanoyl-CoA (R01177, EC 2.3.1.9). Catalysed by acetyl-CoA C-acetyltransferase: AB6B39_15310.
Step 25: Butanoyl-CoA <=> Crotonoyl-CoA. Butanoyl-CoA + FAD <=> FADH2 + Crotonoyl-CoA (R01175, EC 1.3.8.7). Catalysed by acyl-CoA dehydrogenase: AB6B39_12980.
Step 26: Crotonoyl-CoA <=> (S)-3-Hydroxybutanoyl-CoA. (S)-3-Hydroxybutanoyl-CoA <=> Crotonoyl-CoA + H2O (R03026, EC 4.2.1.17). Catalysed by enoyl-CoA hydratase: AB6B39_15385.
Step 27: (S)-3-Hydroxybutanoyl-CoA <=> Acetoacetyl-CoA. Reaction R01975.
Step 28: Acetoacetyl-CoA <=> Acetyl-CoA. 2 Acetyl-CoA <=> CoA + Acetoacetyl-CoA (R00238, EC 2.3.1.9). Catalysed by acetyl-CoA C-acetyltransferase: AB6B39_15310.

[Fatty acid biosynthesis, elongation (module M00083, complete in this genome)]
Step 1: Acetyl-[acyl-carrier protein] + Malonyl-[acyl-carrier protein] => Acetoacetyl-[acp]. Acetyl-[acyl-carrier protein] + Malonyl-[acyl-carrier protein] <=> Acetoacetyl-[acp] + CO2 + Acyl-carrier protein (R04355, EC 2.3.1.179, 2.3.1.41). Catalysed by 3-oxoacyl-[acyl-carrier-protein] synthase I: fabB (AB6B39_13610); 3-oxoacyl-[acyl-carrier-protein] synthase II: fabF (AB6B39_12095).
Step 2: Acetoacetyl-[acp] => (3R)-3-Hydroxybutanoyl-[acyl-carrier protein]. Reaction R04533.
Step 3: (3R)-3-Hydroxybutanoyl-[acyl-carrier protein] => But-2-enoyl-[acyl-carrier protein]. (3R)-3-Hydroxybutanoyl-[acyl-carrier protein] <=> But-2-enoyl-[acyl-carrier protein] + H2O (R04428, EC 4.2.1.59). Catalysed by 3-hydroxyacyl-[acyl-carrier protein] dehydratase / trans-2-decenoyl-[acyl-carrier protein] isomerase: fabA (AB6B39_13605); 3-hydroxyacyl-[acyl-carrier-protein] dehydratase: fabZ (AB6B39_10195).
Step 4: But-2-enoyl-[acyl-carrier protein] => Butyryl-[acp]. Reaction R04429 or R04430.
Step 5: Butyryl-[acp] + Malonyl-[acyl-carrier protein] => 3-Oxohexanoyl-[acp]. Butyryl-[acp] + Malonyl-[acyl-carrier protein] <=> 3-Oxohexanoyl-[acp] + CO2 + Acyl-carrier protein (R04952, EC 2.3.1.179, 2.3.1.41). Catalysed by 3-oxoacyl-[acyl-carrier-protein] synthase I: fabB; 3-oxoacyl-[acyl-carrier-protein] synthase II: fabF.
Step 6: 3-Oxohexanoyl-[acp] => (3R)-3-Hydroxyhexanoyl-[acyl-carrier protein]. Reaction R04953.
Step 7: (3R)-3-Hydroxyhexanoyl-[acyl-carrier protein] => trans-Hex-2-enoyl-[acp]. (3R)-3-Hydroxyhexanoyl-[acyl-carrier protein] <=> trans-Hex-2-enoyl-[acp] + H2O (R04954, EC 4.2.1.59). Catalysed by 3-hydroxyacyl-[acyl-carrier protein] dehydratase / trans-2-decenoyl-[acyl-carrier protein] isomerase: fabA; 3-hydroxyacyl-[acyl-carrier-protein] dehydratase: fabZ.
Step 8: trans-Hex-2-enoyl-[acp] => Hexanoyl-[acp]. Reaction R04955 or R04956.
Step 9: Hexanoyl-[acp] + Malonyl-[acyl-carrier protein] => 3-Oxooctanoyl-[acp]. Hexanoyl-[acp] + Malonyl-[acyl-carrier protein] <=> 3-Oxooctanoyl-[acp] + CO2 + Acyl-carrier protein (R04957, EC 2.3.1.179, 2.3.1.41). Catalysed by 3-oxoacyl-[acyl-carrier-protein] synthase I: fabB; 3-oxoacyl-[acyl-carrier-protein] synthase II: fabF.
Step 10: 3-Oxooctanoyl-[acp] => (3R)-3-Hydroxyoctanoyl-[acyl-carrier protein]. Reaction R04536.
Step 11: (3R)-3-Hydroxyoctanoyl-[acyl-carrier protein] => trans-Oct-2-enoyl-[acp]. (3R)-3-Hydroxyoctanoyl-[acyl-carrier protein] <=> trans-Oct-2-enoyl-[acp] + H2O (R04537, EC 4.2.1.59). Catalysed by 3-hydroxyacyl-[acyl-carrier protein] dehydratase / trans-2-decenoyl-[acyl-carrier protein] isomerase: fabA; 3-hydroxyacyl-[acyl-carrier-protein] dehydratase: fabZ.
Step 12: trans-Oct-2-enoyl-[acp] => Octanoyl-[acp]. Reaction R04958 or R04959.
Step 13: Octanoyl-[acp] + Malonyl-[acyl-carrier protein] => 3-Oxodecanoyl-[acp]. Octanoyl-[acp] + Malonyl-[acyl-carrier protein] <=> 3-Oxodecanoyl-[acp] + CO2 + Acyl-carrier protein (R04960, EC 2.3.1.179, 2.3.1.41). Catalysed by 3-oxoacyl-[acyl-carrier-protein] synthase I: fabB; 3-oxoacyl-[acyl-carrier-protein] synthase II: fabF.
Step 14: 3-Oxodecanoyl-[acp] => (3R)-3-Hydroxydecanoyl-[acyl-carrier protein]. Reaction R04534.
Step 15: (3R)-3-Hydroxydecanoyl-[acyl-carrier protein] => trans-Dec-2-enoyl-[acp]. (3R)-3-Hydroxydecanoyl-[acyl-carrier protein] <=> trans-Dec-2-enoyl-[acp] + H2O (R04535, EC 4.2.1.59). Catalysed by 3-hydroxyacyl-[acyl-carrier protein] dehydratase / trans-2-decenoyl-[acyl-carrier protein] isomerase: fabA; 3-hydroxyacyl-[acyl-carrier-protein] dehydratase: fabZ.
Step 16: trans-Dec-2-enoyl-[acp] => Decanoyl-[acp]. Reaction R04961 or R04962.
Step 17: Decanoyl-[acp] + Malonyl-[acyl-carrier protein] => 3-Oxododecanoyl-[acp]. Decanoyl-[acp] + Malonyl-[acyl-carrier protein] <=> 3-Oxododecanoyl-[acp] + CO2 + Acyl-carrier protein (R04963, EC 2.3.1.179, 2.3.1.41). Catalysed by 3-oxoacyl-[acyl-carrier-protein] synthase I: fabB; 3-oxoacyl-[acyl-carrier-protein] synthase II: fabF.
Step 18: 3-Oxododecanoyl-[acp] => (3R)-3-Hydroxydodecanoyl-[acyl-carrier protein]. Reaction R04964.
Step 19: (3R)-3-Hydroxydodecanoyl-[acyl-carrier protein] => trans-Dodec-2-enoyl-[acp]. (3R)-3-Hydroxydodecanoyl-[acyl-carrier protein] <=> trans-Dodec-2-enoyl-[acp] + H2O (R04965, EC 4.2.1.59). Catalysed by 3-hydroxyacyl-[acyl-carrier protein] dehydratase / trans-2-decenoyl-[acyl-carrier protein] isomerase: fabA; 3-hydroxyacyl-[acyl-carrier-protein] dehydratase: fabZ.
Step 20: trans-Dodec-2-enoyl-[acp] => Dodecanoyl-[acyl-carrier protein]. Reaction R04724 or R04725.
Step 21: Dodecanoyl-[acyl-carrier protein] + Malonyl-[acyl-carrier protein] => 3-Oxotetradecanoyl-[acp]. Dodecanoyl-[acyl-carrier protein] + Malonyl-[acyl-carrier protein] <=> 3-Oxotetradecanoyl-[acp] + CO2 + Acyl-carrier protein (R04726, EC 2.3.1.179, 2.3.1.41). Catalysed by 3-oxoacyl-[acyl-carrier-protein] synthase I: fabB; 3-oxoacyl-[acyl-carrier-protein] synthase II: fabF.
Step 22: 3-Oxotetradecanoyl-[acp] => (3R)-3-Hydroxytetradecanoyl-[acyl-carrier protein]. Reaction R04566.
Step 23: (3R)-3-Hydroxytetradecanoyl-[acyl-carrier protein] => trans-Tetradec-2-enoyl-[acp]. (3R)-3-Hydroxytetradecanoyl-[acyl-carrier protein] <=> trans-Tetradec-2-enoyl-[acp] + H2O (R04568, EC 4.2.1.59). Catalysed by 3-hydroxyacyl-[acyl-carrier protein] dehydratase / trans-2-decenoyl-[acyl-carrier protein] isomerase: fabA; 3-hydroxyacyl-[acyl-carrier-protein] dehydratase: fabZ.
Step 24: trans-Tetradec-2-enoyl-[acp] => Tetradecanoyl-[acp]. Reaction R04966 or R04967.
Step 25: Tetradecanoyl-[acp] + Malonyl-[acyl-carrier protein] => 3-Oxohexadecanoyl-[acp]. Tetradecanoyl-[acp] + Malonyl-[acyl-carrier protein] <=> 3-Oxohexadecanoyl-[acp] + CO2 + Acyl-carrier protein (R04968, EC 2.3.1.179, 2.3.1.41). Catalysed by 3-oxoacyl-[acyl-carrier-protein] synthase I: fabB; 3-oxoacyl-[acyl-carrier-protein] synthase II: fabF.
Step 26: 3-Oxohexadecanoyl-[acp] => (3R)-3-Hydroxypalmitoyl-[acyl-carrier protein]. Reaction R04543.
Step 27: (3R)-3-Hydroxypalmitoyl-[acyl-carrier protein] => trans-Hexadec-2-enoyl-[acp]. (3R)-3-Hydroxypalmitoyl-[acyl-carrier protein] <=> trans-Hexadec-2-enoyl-[acp] + H2O (R04544, EC 4.2.1.59). Catalysed by 3-hydroxyacyl-[acyl-carrier protein] dehydratase / trans-2-decenoyl-[acyl-carrier protein] isomerase: fabA; 3-hydroxyacyl-[acyl-carrier-protein] dehydratase: fabZ.
Step 28: trans-Hexadec-2-enoyl-[acp] => Hexadecanoyl-[acp]. Reaction R04969 or R04970.

[Further reactions]
Acetyl-CoA => Malonyl-CoA. ATP + Acetyl-CoA + HCO3- <=> ADP + Orthophosphate + Malonyl-CoA (R00742, EC 6.4.1.2). Catalysed by acetyl-CoA carboxylase, biotin carboxylase subunit: accC (AB6B39_10140); acetyl-CoA carboxylase biotin carboxyl carrier protein: accB (AB6B39_10135).
Malonyl-CoA => Malonyl-[acyl-carrier protein]. Malonyl-CoA + Acyl-carrier protein <=> CoA + Malonyl-[acyl-carrier protein] (R01626, EC 2.3.1.39). Catalysed by [acyl-carrier-protein] S-malonyltransferase: fabD (AB6B39_12110).
Hexadecanoic acid => Palmitoyl-CoA. ATP + Hexadecanoic acid + CoA <=> AMP + Palmitoyl-CoA + Diphosphate (R01280, EC 6.2.1.3). Catalysed by long-chain-fatty-acid---CoA ligase: AB6B39_15055.
Hexadecanoyl-[acp] => 3-Oxostearoyl-[acp]. Hexadecanoyl-[acp] + Malonyl-[acyl-carrier protein] <=> 3-Oxostearoyl-[acp] + Acyl-carrier protein + CO2 (R07762, EC 2.3.1.179, 2.3.1.41). Catalysed by 3-oxoacyl-[acyl-carrier-protein] synthase I: fabB; 3-oxoacyl-[acyl-carrier-protein] synthase II: fabF.
(3R)-3-Hydroxyoctadecanoyl-[acyl-carrier protein] => (2E)-Octadecenoyl-[acp]. (3R)-3-Hydroxyoctadecanoyl-[acyl-carrier protein] <=> (2E)-Octadecenoyl-[acp] + H2O (R07764, EC 2.3.1.-, 4.2.1.-). Catalysed by 3-hydroxyacyl-[acyl-carrier-protein] dehydratase: fabZ.

[Modules complete in this genome]
beta-Oxidation, acyl-CoA synthesis (M00086)
Fatty acid biosynthesis, elongation (M00083)
beta-Oxidation (M00087)
